Valine, leucine, and isoleucine metabolism in Escherichia coli 99 1805
Subsystem of AGORA2 Escherichia coli 99 1805, a genome-scale metabolic model of Escherichia coli 99 1805, version 2.01. It holds 32 reactions and 37 genes.

- 2 isobutyryl-CoA(4-) + O2 -> 2 2-Methylprop-2-enoyl-CoA + 2 H2O in the cytosol. acyl-CoA dehydrogenase (Isobutiryl-CoA) (EC 1.3.8.1), encoded by BC69_RS01680.
- L-leucine <-> (3R)-beta-Leucine in the cytosol. (2S)-alpha-Leucine 2,3-aminomutase, encoded by BC69_RS14060.
- (R)-2,3-Dihydroxy-3-methylbutanoate -> 3-methyl-2-oxobutanoate + H2O in the cytosol. dihydroxy-acid dehydratase (2,3-dihydroxy-3-methylbutanoate) (EC 4.2.1.9), encoded by 1005436.3.4370.peg.
- 3-Carboxy-3-hydroxy-4-methylpentanoate + CoA + H+ <-> 3-methyl-2-oxobutanoate + Acetyl-CoA + H2O in the cytosol. 3-methyl-2-oxobutanoate synthase (EC 2.3.3.13, 4.1.3.12), encoded by 1005436.3.153.peg.
- 2-Oxoglutarate + L-valine <-> 3-methyl-2-oxobutanoate + L-glutamate in the cytosol. Valine Transaminase (EC 2.6.1.42, 2.6.1.6), encoded by 1005436.3.4369_18.peg.
- Pyruvate + L-valine <-> 3-methyl-2-oxobutanoate + L-alanine in the cytosol. Valine-pyruvate aminotransferase, reversible (EC 2.6.1.66), encoded by 1005436.3.4126.peg.
- 2-Oxoglutarate + L-isoleucine <-> 3-methyl-2-oxopentanoate + L-glutamate in the cytosol. Isoleucine Transaminase (EC 2.6.1.42), encoded by 1005436.3.4369_18.peg.
- 3-methyl-2-oxopentanoate + CoA + NAD+ -> 2-methylbutanoyl-CoA(4-) + CO2 + NADH in the cytosol. 2-oxoisovalerate dehydrogenase (acylating; 3-methyl-2-oxopentanoate) (EC 1.2.1.25), no gene assigned.
- 2 2-methylbutanoyl-CoA(4-) + O2 -> 2 2-methylcrotonoyl-CoA(4-) + 2 H2O in the cytosol. (S)-2-methylbutanoyl-CoA:oxygen 2,3-oxidoreductase (EC 1.3.8.1), encoded by BC69_RS01680.
- 2-Oxoglutarate + L-leucine <-> 4-methyl-2-oxopentanoate + L-glutamate in the cytosol. Leucine Transaminase (EC 2.6.1.42, 2.6.1.6, 2.6.1.67), encoded by 1005436.3.4369_18.peg.
- 4-methyl-2-oxopentanoate + CoA + NAD+ <-> CO2 + Isovaleryl-CoA + NADH in the cytosol. 2-oxoisovalerate dehydrogenase (acylating; 4-methyl-2-oxopentaoate) (EC 1.2.1.25), no gene assigned.
- 3-hydroxy-2-methylpropanoate + NAD+ -> 2-methyl-3-oxopropanoate + H+ + NADH in the cytosol. 3 hydroxyisobutyrate dehydrogenase (EC 1.1.1.31), encoded by BC69_RS22765 or BC69_RS14420.
- D-erythro-3-Methylmalate + NAD+ -> 2-Oxobutanoate + CO2 + NADH in the cytosol. (2R,3S)-3-methylmalate:NAD+ oxidoreductase, encoded by 1005436.3.152.peg.
- 2-Oxobutanoate + Hydroxy ethyl Thiamin diphosphate <-> (S)-2-Aceto-2-hydroxybutanoate + Thiamine diphosphate in the cytosol. (S)-2-Aceto-2-hydroxybutanoate pyruvate-lyase (carboxylating) (EC 2.2.1.6), encoded by 1005436.3.156_6.peg or 1005436.3.157_7.peg or 1005436.3.4283_7.peg or 1005436.3.4284_6.peg or 1005436.3.4367_6.peg or 1005436.3.4368_7.peg.
- (S)-2-Aceto-2-hydroxybutanoate <-> (R)-3-Hydroxy-3-methyl-2-oxopentanoate in the cytosol. (S)-2-Aceto-2-hydroxybutanoate isomerase (EC 1.1.1.86, 5.4.99.3), encoded by (BC69_RS22400 or WP_001301798.1) or (BC69_RS22400 or WP_001301798.1).
- (R)-2,3-Dihydroxy-3-methylpentanoate + NADP+ <-> (R)-3-Hydroxy-3-methyl-2-oxopentanoate + H+ + NADPH in the cytosol. (R)-2,3-Dihydroxy-3-methylpentanoate:NADP+ oxidoreductase (EC 1.1.1.86), encoded by (BC69_RS22400 or WP_001301798.1) or (WP_001301798.1 or BC69_RS22400).
- (S)-2-Aceto-2-hydroxybutanoate + H+ + NADPH <-> (R)-2,3-Dihydroxy-3-methylpentanoate + NADP+ in the cytosol. ketol-acid reductoisomerase (2-Acetolactate) (EC 1.1.1.86), encoded by 1005436.3.4373.peg.
- (R)-2,3-Dihydroxy-3-methylpentanoate -> 3-methyl-2-oxopentanoate + H2O in the cytosol. Dihydroxy-acid dehydratase (2,3-dihydroxy-3-methylpentanoate) (EC 4.2.1.9), encoded by 1005436.3.4370.peg.
- H+ + Pyruvate + Thiamine diphosphate -> CO2 + Hydroxy ethyl Thiamin diphosphate in the cytosol. pyruvatethiamin diphosphate acetaldehydetransferase (EC 2.2.1.6), encoded by ((BC69_RS22375 or BC69_RS00855 or BC69_RS21890 or WP_001301948.1) and (BC69_RS00850 or BC69_RS21895 or BC69_RS22370)) or (BC69_RS01035 or WP_000003820.1) or (WP_000168421.1 or WP_000751612.1).
- (S)-2-Acetolactate + Thiamine diphosphate <-> Hydroxy ethyl Thiamin diphosphate + Pyruvate in the cytosol. 2-Acetolactate pyruvate-lyase (carboxylating) (EC 2.2.1.6), encoded by 1005436.3.156_6.peg or 1005436.3.157_7.peg or 1005436.3.4283_7.peg or 1005436.3.4284_6.peg or 1005436.3.4367_6.peg or 1005436.3.4368_7.peg.
- H+ + 2 Pyruvate -> (S)-2-Acetolactate + CO2 in the cytosol. acetolactate synthase (EC 2.2.1.6), encoded by WP_000751612.1 or WP_000168421.1.
- (S)-2-Acetolactate <-> 2-Oxo-3-hydroxyisovalerate in the cytosol. (S)-2-Acetolactate isomerase (EC 5.4.99.3, 1.1.1.86), encoded by 1005436.3.4373.peg.
- (R)-2,3-Dihydroxy-3-methylbutanoate + NADP+ <-> 2-Oxo-3-hydroxyisovalerate + H+ + NADPH in the cytosol. ketol-acid reductoisomerase (2,3-dihydroxy-3-methylbutanoate) (EC 1.1.1.86), encoded by 1005436.3.4373.peg.
- (R)-2,3-Dihydroxy-3-methylbutanoate + NADP+ <-> (S)-2-Acetolactate + H+ + NADPH in the cytosol. ketol-acid reductoisomerase (2,3-dihydroxy-3-methylbutanoate) (EC 1.1.1.86), encoded by 1005436.3.4373.peg.
- S-Acetyldihydrolipoamide + Thiamine diphosphate -> Hydroxy ethyl Thiamin diphosphate + lipoamide in the cytosol. Lipoamide synthase (EC 1.2.4.1), encoded by BC69_RS01035 or WP_000003820.1.
- 3-Carboxy-2-hydroxy-4-methylpentanoate + NAD+ <-> 3-Carboxy-4-methyl-2-oxopentanoate + H+ + NADH in the cytosol. 3-isopropylmalate dehydrogenase (EC 1.1.1.85), encoded by 1005436.3.152.peg.
- 3-Carboxy-4-methyl-2-oxopentanoate + H+ -> 4-methyl-2-oxopentanoate + CO2 in the cytosol. 2-Oxo-4-methyl-3-carboxypentanoate decarboxylation (EC 1.1.1.85), no gene assigned.
- 3-Carboxy-2-hydroxy-4-methylpentanoate <-> 2-Isopropylmaleate + H2O in the cytosol. 3-isopropylmalate dehydratase (EC 4.2.1.33), encoded by 1005436.3.150_16.peg or 1005436.3.151_15.peg.
- 2-Isopropylmaleate + H2O <-> 3-Carboxy-3-hydroxy-4-methylpentanoate in the cytosol. 2-isopropylmalate hydratase (EC 4.2.1.33), encoded by 1005436.3.150_16.peg or 1005436.3.151_15.peg.
- 2-methylacetoacetyl-CoA(4-) + CoA -> Acetyl-CoA + Propanoyl-CoA in the cytosol. 2-Methylacetyl-CoA thiolase (EC 2.3.1.16), encoded by BC69_RS22760 or WP_000438761.1 or BC69_RS14425 or WP_000531969.1.
- H+ + (S)-methylmalonyl-CoA(5-) -> CO2 + Propanoyl-CoA in the cytosol. Methylmalonyl Coenzyme A Decarboxylase (EC 4.1.1.9), encoded by BC69_RS17595 or WP_000122080.1.
- L-erythro-3-Methylmalyl-CoA <-> H2O + H+ + Mesaconyl-CoA in the cytosol. (2R,3S)-2-methylmalyl-CoA hydro-lyase (2-methylfumaryl-CoA-forming), encoded by BC69_RS22765 or BC69_RS14420.

Genes: BC69_RS22400, WP_001301798.1, 1005436.3.153.peg, 1005436.3.156_6.peg, 1005436.3.157_7.peg, 1005436.3.4283_7.peg, 1005436.3.4284_6.peg, 1005436.3.4367_6.peg, 1005436.3.4368_7.peg, WP_000751612.1, WP_000168421.1, BC69_RS22375, BC69_RS00855, BC69_RS21890, WP_001301948.1, BC69_RS00850, BC69_RS21895, BC69_RS22370, BC69_RS01035, WP_000003820.1, BC69_RS01680, 1005436.3.4373.peg, BC69_RS14060, 1005436.3.4370.peg, BC69_RS22765, BC69_RS14420, 1005436.3.4369_18.peg, 1005436.3.152.peg, 1005436.3.150_16.peg, 1005436.3.151_15.peg, BC69_RS22760, WP_000438761.1, BC69_RS14425, WP_000531969.1, BC69_RS17595, WP_000122080.1, 1005436.3.4126.peg